1950496.0 (lanl/friendlyNets): Carotenoid biosynthesis
Organism: Bacteroidales bacterium UBA3672
3 reactions and 1 gene.
The model file names no subsystems; reactions are grouped by the subsystem or pathway that their identifiers have in BiGG, VMH, KEGG or MetaCyc, so a group may be only a fragment of its pathway.

1. Geranylgeranyl-diphosphate:geranylgeranyl-diphosphate geranylgeranyltransferase, EC 2.5.1.32, 2.5.1.99
   2 Geranylgeranyl diphosphate => PPi + H+ + Prephytoene diphosphate  (cytosol)
   Genes: MDA3821749.1

2. prephytoene diphosphate:geranylgeranyl-diphosphate geranylgeranyltransferase, EC 2.5.1.32
   Prephytoene diphosphate => 15-cis-Phytoene + PPi + H+  (cytosol)
   Genes: MDA3821749.1

3. prephytoene diphosphate:geranylgeranyl-diphosphate geranylgeranyltransferase, EC 2.5.1.32
   Prephytoene diphosphate => Phytoene + PPi + H+  (cytosol)
   Genes: MDA3821749.1